One subsystem of BiGGr 562_52661, a genome-scale metabolic model of Escherichia coli (genome 562.52661): 26 reactions and 35 genes.
The model file names no subsystems; reactions are grouped by the subsystem or pathway that their identifiers have in BiGG, VMH, KEGG or MetaCyc, so a group may be only a fragment of its pathway.

reaction | equation | compartment | EC | gene rule | PMID
HCO3 equilibration reaction | CO2 + H2O ⇌ hydrogencarbonate + hydron | cytosol | - | MCKCALFO_02708 | -
superoxide dismutase | 2 hydron + 2 superoxide → hydrogen peroxide + dioxygen | cytosol | - | MCKCALFO_03430 or MCKCALFO_01050 | -
uricase | 2 H2O + dioxygen + 7H-purine-2,6,8-triol → 1-(5-hydroxy-2-oxo-2,3-dihydroimidazol-4-yl)urea + CO2 + hydrogen peroxide | cytosol | 1.7.3.3 | - | -
NADH peroxidase | hydrogen peroxide + hydron + NADH(2-) → 2 H2O + NAD(1-) | cytosol | 1.11.1.1 | MCKCALFO_02245 and MCKCALFO_02246 | -
betaine-aldehyde dehydrogenase | betaine aldehyde + H2O + NAD(1-) → glycine betaine + 2 hydron + NADH(2-) | cytosol | 1.2.1.8 | MCKCALFO_02504 | -
choline dehydrogenase | choline + NAD(1-) → betaine aldehyde + hydron + NADH(2-) | cytosol | 1.1.1, 1.1.1.1 | MCKCALFO_02505 | -
betaine-aldehyde dehydrogenase | betaine aldehyde + H2O + NADP(3-) → glycine betaine + 2 hydron + NADPH(4-) | cytosol | 1.2.1.8 | MCKCALFO_02504 | -
Flavodoxin reductase (NADPH) | 2 Flavodoxin semi oxidized + NADPH(4-) → 2 Flavodoxin reduced + hydron + NADP(3-) | cytosol | - | (MCKCALFO_03415 and MCKCALFO_04577) or (MCKCALFO_03415 and MCKCALFO_02166) | -
Cyanide sulfurtransferase | Thiosulfate + hydrogen cyanide → hydron + sulfite + thiocyanate | cytosol | - | MCKCALFO_03946 or MCKCALFO_04823 or MCKCALFO_00065 | -
catalase | 2 hydrogen peroxide → 2 H2O + dioxygen | cytosol | 1.11.1.21, 1.11.1.6 | MCKCALFO_00975 or MCKCALFO_03395 | -
superoxide dismutase | 2 hydron + 2 superoxide → hydrogen peroxide + dioxygen | periplasm | 1.15.1.1 | MCKCALFO_01059 | -
Phosphonate hydrogenase (periplasm) | H2O + hydrogenphosphite → dihydrogen + phosphate | periplasm | - | MCKCALFO_02450 | -
Glutaredoxin reductase | Glutaredoxin (oxidized) + 2 glutathionate(1-) → Glutaredoxin (reduced) + glutathione disulfide(2-) | cytosol | - | MCKCALFO_01666 or MCKCALFO_03748 or MCKCALFO_01052 or MCKCALFO_02005 | -
Trans-aconitate methyltransferase | trans-aconitate(3-) + (S)-S-adenosyl-L-methionine → (2E)-3-(methoxycarbonyl)pent-2-enedioate(2-) + S-adenosyl-L-homocysteine zwitterion | cytosol | 2.1.1.144 | MCKCALFO_01153 | -
Selenophosphate synthase | ATP(4-) + H2O + selanide → Selenophosphate + adenosine 5'-monophosphate(2-) + phosphate | cytosol | - | MCKCALFO_00944 | -
Apolipoprotein N-acyltransferase (phosphatidylethanolamine, periplasm) | Applipoprotein + 1,2-dihexadecanoyl-sn-glycero-3-phosphoethanolamine zwitterion → 2-hexadecanoyl-sn-glycero-3-phosphoethanolamine zwitterion + Lipoprotein | periplasm | - | MCKCALFO_01028 and MCKCALFO_02199 | -
Apolipoprotein N-acyltransferase (phosphatidylglycerol, periplasm) | Applipoprotein + Phosphatidylglycerol (dihexadecanoyl, n-C16:0) → 2-Acyl-sn-glycero-3-phosphoglycerol (n-C16:0) + Lipoprotein | periplasm | - | MCKCALFO_01028 and MCKCALFO_02199 | -
Hydrogen peroxide reductase (thioredoxin) | Reduced thioredoxin + hydrogen peroxide → Oxidized thioredoxin + 2 H2O | cytosol | - | (MCKCALFO_03577 and MCKCALFO_00098) or MCKCALFO_00995 or (MCKCALFO_00010 and MCKCALFO_00098) | -
DsbC:glutathione thiotransferase | Protein disulfide isomerase II (oxidized) + 2 glutathionate(1-) → Protein disulfide isomerase II (reduced) + glutathione disulfide(2-) | periplasm | - | MCKCALFO_04579 | -
DsbG:glutathione thiotransferase | Periplasmic disulfide isomerase/thiol-disulphide oxidase (oxidized) + 2 glutathionate(1-) → Periplasmic disulfide isomerase/thiol-disulphide oxidase (reduced) + glutathione disulfide(2-) | periplasm | - | MCKCALFO_02247 | -
DsbA protein reoxidation reaction (aerobic) | Periplasmic protein disulfide isomerase I (reduced) [periplasm] + ubiquinone-8 [cytosol] → Periplasmic protein disulfide isomerase I (oxidized) [periplasm] + ubiquinol-8 [cytosol] | several | - | MCKCALFO_01513 and MCKCALFO_03479 | -
DsbA protein reoxidation reaction (anaerobic) | Periplasmic protein disulfide isomerase I (reduced) [periplasm] + menaquinone-8 [cytosol] → Periplasmic protein disulfide isomerase I (oxidized) [periplasm] + menaquinol-8 [cytosol] | several | - | MCKCALFO_01513 and MCKCALFO_03479 | -
DsbD reductase | Fused thiol:disulfide interchange protein (oxidized) + Reduced thioredoxin → Fused thiol:disulfide interchange protein (reduced) + Oxidized thioredoxin | cytosol | - | (MCKCALFO_00010 and MCKCALFO_03161) or (MCKCALFO_03577 and MCKCALFO_03161) | -
tellurite methyltransferase | (S)-S-adenosyl-L-methionine + tellurite → S-adenosyl-L-homocysteine zwitterion + methanetelluronate(1-) | cytosol | - | MCKCALFO_01214 | -
glutathione peridoxase | 2 glutathionate(1-) + hydrogen peroxide → glutathione disulfide(2-) + 2 H2O | cytosol | 1.11.1.9 | MCKCALFO_00995 | -
aconitate isomerase (spontaneous) | trans-aconitate(3-) ⇌ cis-aconitate(3-) | cytosol | 5.3.3.7 | none (spontaneous) | -

Genes: MCKCALFO_02708, MCKCALFO_02504, MCKCALFO_03946, MCKCALFO_04823, MCKCALFO_00065, MCKCALFO_03430, MCKCALFO_01050, MCKCALFO_00975, MCKCALFO_03395, MCKCALFO_01059, MCKCALFO_02450, MCKCALFO_02505, MCKCALFO_01666, MCKCALFO_03748, MCKCALFO_01052, MCKCALFO_02005, MCKCALFO_01153, MCKCALFO_00944, MCKCALFO_01028, MCKCALFO_02199, MCKCALFO_03577, MCKCALFO_00098, MCKCALFO_00995, MCKCALFO_00010, MCKCALFO_04579, MCKCALFO_02247, MCKCALFO_01513, MCKCALFO_03479, MCKCALFO_03161, MCKCALFO_02245, MCKCALFO_02246, MCKCALFO_03415, MCKCALFO_04577, MCKCALFO_02166, MCKCALFO_01214

Subsystem: Unassigned